Lactobacillus plantarum strain UBA4900 (Tjmoutinho/Lactobacillus): Pentose phosphate pathway
Organism: Lactiplantibacillus plantarum
13 reactions and 18 genes.
The model file names no subsystems; reactions are grouped by the subsystem or pathway that their identifiers have in BiGG, VMH, KEGG or MetaCyc, so a group may be only a fragment of its pathway.

1. ATP:D-ribose 5-phosphotransferase (rxn00772_c), EC 2.7.1.15
   ATP + D-Ribose ⇌ ADP + H+ + ribose-5-phosphate  (cytosol)
   Genes: 1590_._592_._peg_._1532 or 1590_._592_._peg_._715

2. ATP:D-ribose-5-phosphate diphosphotransferase (rxn00770_c), EC 2.7.6.1
   ATP + ribose-5-phosphate ⇌ AMP + H+ + PRPP  (cytosol)
   Genes: 1590_._592_._peg_._202 or 1590_._592_._peg_._2597

3. Sedoheptulose-7-phosphate:D-glyceraldehyde-3-phosphate glycolaldehyde transferase (rxn01200_c), EC 2.2.1.1
   Glyceraldehyde3-phosphate + Sedoheptulose7-phosphate ⇌ ribose-5-phosphate + D-Xylulose5-phosphate  (cytosol)
   Genes: 1590_._592_._peg_._2294 or 1590_._592_._peg_._2351

4. D-Ribose 1,5-phosphomutase (rxn00778_c), EC 5.4.2.2, 5.4.2.7
   Ribose 1-phosphate ⇌ ribose-5-phosphate  (cytosol)
   Genes: 1590_._592_._peg_._1618

5. D-Ribulose-5-phosphate 3-epimerase (rxn01116_c), EC 5.1.3.1
   D-Ribulose5-phosphate ⇌ D-Xylulose5-phosphate  (cytosol)
   Genes: 1590_._592_._peg_._2292 or 1590_._592_._peg_._2486

6. D-Xylulose 5-phosphate D-glyceraldehyde-3-phosphate-lyase (adding phosphate; acetyl-phosphate-forming) (rxn01187_c), EC 4.1.2.22, 4.1.2.9
   Phosphate + D-Xylulose5-phosphate → H2O + Glyceraldehyde3-phosphate + Acetylphosphate  (cytosol)
   Genes: 1590_._592_._peg_._2281 or 1590_._592_._peg_._292

7. 2-dehydro-3-deoxy-D-gluconate-6-phosphate D-glyceraldehyde-3-phosphate-lyase (rxn03884_c), EC 4.1.2.-, 4.1.2.14
   2-Keto-3-deoxy-6-phosphogluconate ⇌ Pyruvate + Glyceraldehyde3-phosphate  (cytosol)
   Genes: 1590_._592_._peg_._1353 and 1590_._592_._peg_._1353

8. sedoheptulose-7-phosphate:D-glyceraldehyde-3-phosphate glyceronetransferase (rxn01333_c), EC 2.2.1.2
   Glyceraldehyde3-phosphate + Sedoheptulose7-phosphate ⇌ D-fructose-6-phosphate + D-Erythrose4-phosphate  (cytosol)
   Genes: 1590_._592_._peg_._2293 or 1590_._592_._peg_._675

9. ATP:2-dehydro-3-deoxy-D-gluconate 6-phosphotransferase (rxn01123_c), EC 2.7.1.178, 2.7.1.45
   ATP + 2-keto-3-deoxygluconate ⇌ ADP + H+ + 2-Keto-3-deoxy-6-phosphogluconate  (cytosol)
   Genes: 1590_._592_._peg_._1375

10. Deoxyribokinase (rxn01987_c), EC 2.7.1.15
   ADP + H+ + deoxyribose-5-phosphate ⇌ ATP + Thyminose  (cytosol)
   Genes: 1590_._592_._peg_._1532 or 1590_._592_._peg_._715

11. beta-D-Glucose-6-phosphate:NADP+ 1-oxoreductase (rxn01975_c), EC 1.1.1.49
   NADP + beta-D-Glucose 6-phosphate ⇌ NADPH + H+ + 6-phospho-D-glucono-1-5-lactone  (cytosol)
   Genes: 1590_._592_._peg_._273

12. 6-Phospho-D-glucono-1,5-lactone lactonohydrolase (rxn01476_c), EC 3.1.1.31
   H2O + 6-phospho-D-glucono-1-5-lactone → H+ + 6-Phospho-D-gluconate  (cytosol)
   Genes: 1590_._592_._peg_._2982

13. 6-Phospho-D-gluconate:NADP+ 2-oxidoreductase (decarboxylating) (rxn01115_c), EC 1.1.1.351, 1.1.1.44
   NADP + 6-Phospho-D-gluconate → NADPH + CO2 + D-Ribulose5-phosphate  (cytosol)
   Genes: 1590_._592_._peg_._339